Valine, leucine and isoleucine degradation in Stomatobaculum longum ACC2
Subsystem of EMBL GEMs Stomatobaculum longum ACC2, a genome-scale metabolic model of Stomatobaculum longum ACC2. It holds 4 reactions and 1 gene.
The model file names no subsystems; reactions are grouped by the subsystem or pathway that their identifiers have in BiGG, VMH, KEGG or MetaCyc, so a group may be only a fragment of its pathway.

1. 2 Methylprop 2 enoyl CoA  2 Methylbut 2 enoyl CoA (ECOAH9ir), EC 4.2.1.17
   H2O + Trans-2-Methylbut-2-enoyl-CoA <-> (S)-3-Hydroxy-2-methylbutyryl-CoA  (cytosol)

2. 3 hydroxyacyl CoA dehydrogenase  2 Methylacetoacetyl CoA (HACD9), EC 1.1.1.35
   Nicotinamide adenine dinucleotide + (S)-3-Hydroxy-2-methylbutyryl-CoA <-> H+ + Nicotinamide adenine dinucleotide - reduced + 2-Methyl-3-acetoacetyl-CoA  (cytosol)

3. 2-Methylacetyl-CoA thiolase (MACCOAT), EC 2.3.1.9
   Coenzyme A + 2-Methyl-3-acetoacetyl-CoA -> Acetyl-CoA + Propanoyl-CoA  (cytosol)
   Genes: HMPREF9623_RS04695 [WP_009532748_1]

4. 2-oxoisovalerate dehydrogenase (acylating; 3-methyl-2-oxopentanoate) (OIVD3), EC 1.2.1.25
   (S)-3-Methyl-2-oxopentanoate + Coenzyme A + Nicotinamide adenine dinucleotide -> CO2 + Nicotinamide adenine dinucleotide - reduced + 2-Methylbutanoyl-CoA  (cytosol)